One subsystem of 142.3 (emmamglass/Bacterial_Pathogens_GENRE_Database), a genome-scale metabolic model of Borrelia turicatae: 9 reactions and 6 genes.
The model file names no subsystems; reactions are grouped by the subsystem or pathway that their identifiers have in BiGG, VMH, KEGG or MetaCyc, so a group may be only a fragment of its pathway.
Identifiers like btu:BT0527 are KEGG genes, often of other species, which seem to stand in for this genome's matching genes.

- Pantetheine + ATP <=> Phosphopantetheine + ADP + H+ in the cytosol. ATP:pantothenate 4'-phosphotransferase (EC 2.7.1.33, 2.7.1.34), encoded by btu:BT0527.
- ATP + Phosphopantetheine => Dephospho-CoA + PPi in the cytosol. Pantetheine-Phosphate Adenylyltransferase (EC 2.7.7.3), encoded by btu:BT0702.
- ATP + Dephospho-CoA => ADP + CoA + H+ in the cytosol. Dephospho-Coa Kinase (EC 2.7.1.24), encoded by btu:BT0547.
- PAN + ATP <=> 4-phosphopantothenate + ADP + H+ in the cytosol. ATP:pantothenate 4'-phosphotransferase (EC 2.7.1.33), encoded by btu:BT0527.
- 4-phosphopantothenate + CTP + L-Cysteine => PPi + CMP + 2 H+ + (R)-4'-Phosphopantothenoyl-L-cysteine in the cytosol. (R)-4'-Phosphopantothenate:L-Cysteine Ligase (EC 6.3.2.5), encoded by btu:BT0812.
- N-Pantothenoylcysteine + ATP <=> (R)-4'-Phosphopantothenoyl-L-cysteine + ADP + H+ in the cytosol. ATP:pantothenate 4'-phosphotransferase (EC 2.7.1.33), encoded by btu:BT0527.
- (R)-4'-Phosphopantothenoyl-L-cysteine + H+ => CO2 + Phosphopantetheine in the cytosol. N-[(R)-4'-Phosphopantothenoyl]-L-cysteine carboxy-lyase (EC 4.1.1.36), encoded by btu:BT0812.
- apo-ACP + CoA <=> Adenosine 3-5-bisphosphate + ACP in the cytosol. CoA:apo-[acyl-carrier-protein] pantetheinephosphotransferase (EC 2.7.8.-, 2.7.8.7), encoded by bpak:X966_00050.
- Pantoate + NADP <=> 2-Dehydropantoate + NADPH + H+ in the cytosol. (R)-Pantoate:NADP+ 2-oxidoreductase (EC 1.1.1.169), encoded by sdz:Asd1617_00381.

Genes: btu:BT0527, btu:BT0702, btu:BT0547, bpak:X966_00050, sdz:Asd1617_00381, btu:BT0812

Subsystem: Pantothenate and CoA biosynthesis